Cardiolipin Biosynthesis CL(i-15:0/a-17:0/i-17:0/i-17:0) (PW435820)

Organism: Mus musculus
Category: Metabolic
Propagated by homology from PW374900

Summary:
Cardiolipin (CL) is an important component of the inner mitochondrial membrane where it constitutes about 20% of the total lipid composition. It is essential for the optimal function of numerous enzymes that are involved in mitochondrial energy metabolism (Wikipedia). Cardiolipin biosynthesis occurs mainly in the mitochondria, but there also exists an alternative synthesis route for CDP-diacylglycerol that takes place in the endoplasmic reticulum. This second route may supplement this pathway. All membrane-localized enzymes are coloured dark green in the image. First, dihydroxyacetone phosphate (or glycerone phosphate) from glycolysis is used by the cytosolic enzyme glycerol-3-phosphate dehydrogenase [NAD(+)] to synthesize sn-glycerol 3-phosphate. Second, the mitochondrial outer membrane enzyme glycerol-3-phosphate acyltransferase esterifies an acyl-group to the sn-1 position of sn-glycerol 3-phosphate to form 1-acyl-sn-glycerol 3-phosphate (lysophosphatidic acid or LPA). Third, the enzyme 1-acyl-sn-glycerol-3-phosphate acyltransferase converts LPA into phosphatidic acid (PA or 1,2-diacyl-sn-glycerol 3-phosphate) by esterifying an acyl-group to the sn-2 position of the glycerol backbone. PA is then transferred to the inner mitochondrial membrane to continue cardiolipin synthesis. Fourth, magnesium-dependent phosphatidate cytidylyltransferase catalyzes the conversion of PA into CDP-diacylglycerol. Fifth, CDP-diacylglycerol--glycerol-3-phosphate 3-phosphatidyltransferase synthesizes phosphatidylglycerophosphate (PGP). Sixth, phosphatidylglycerophosphatase and protein-tyrosine phosphatase dephosphorylates PGP to form phosphatidylglycerol (PG). Last, cardiolipin synthase catalyzes the synthesis of cardiolipin by transferring a phosphatidyl group from a second CDP-diacylglycerol to PG. It requires a divalent metal cation cofactor.

Proteins:
Glycerol-3-phosphate dehydrogenase [NAD(+)], cytoplasmic (Gpd1, P13707); Glycerol-3-phosphate dehydrogenase [NAD(+)], cytoplasmic (Gpd1, Q5DTS5); 1-Acyl-sn-glycerol-3-phosphate acyltransferase epsilon (Agpat5, Q9D1E8); 1-acyl-sn-glycerol-3-phosphate acyltransferase epsilon (Agpat5, Q8CGN6); Phosphatidate cytidylyltransferase 2 (Cds2, Q99L43); Phosphatidate cytidylyltransferase 2 (Cds2, Q6NSU1); CDP-diacylglycerol--glycerol-3-phosphate 3-phosphatidyltransferase, mitochondrial (Pgs1, Q8BHF7); CDP-diacylglycerol--glycerol-3-phosphate 3-phosphatidyltransferase, mitochondrial (Pgs1, Q8R4R7); Phosphatidylglycerophosphatase and protein-tyrosine phosphatase 1 (Ptpmt1, Q66GT5); Phosphatidylglycerophosphatase and protein-tyrosine phosphatase 1 (Ptpmt1, Q9D622); Glycerol-3-phosphate acyltransferase; Cardiolipin synthase

Genes in the diagram:
Gpam, Crls1

Metabolites:
Anteisoheptadecanoyl-CoA; CDP-DG(i-15:0/a-17:0); CDP-DG(i-17:0/i-17:0); Coenzyme A; Cytidine monophosphate; Cytidine triphosphate; Dihydroxyacetone phosphate; Glycerol 3-phosphate; Hydrogen Ion; Isopentadecanoyl-CoA; LysoPA(i-15:0/0:0); NAD; NADH; PG(16:0/16:0); Phosphate; Pyrophosphate; Water

Reactions among these elements:
1. Dihydroxyacetone phosphate + NADH => Glycerol 3-phosphate + NAD; enzyme: Glycerol-3-phosphate dehydrogenase [NAD(+)], cytoplasmic (Gpd1)
2. Isopentadecanoyl-CoA + Glycerol 3-phosphate => Coenzyme A + LysoPA(i-15:0/0:0); enzyme: Glycerol-3-phosphate acyltransferase